AGORA2 Bacillus subtilis subsp subtilis str SMY: Glycine, serine, alanine, and threonine metabolism
Organism: Bacillus subtilis subsp subtilis str SMY
23 reactions and 25 genes.

1. aspartate kinase, irreversible
   L-aspartate + ATP → 4-Phospho-L-aspartate + ADP  (cytosol)
   Genes: 535024.3.2009.peg or 535024.3.3606.peg or 535024.3.790.peg

2. aspartate-semialdehyde dehydrogenase, EC 1.2.1.11
   L-Aspartate 4-semialdehyde + NADP+ + phosphate ⇌ 4-Phospho-L-aspartate + H+ + NADPH  (cytosol)
   Genes: 535024.3.789_2.peg

3. betaine-aldehyde dehydrogenase, EC 1.2.1.8
   betaine aldehyde + H2O + NAD+ → glycine betaine + 2 H+ + NADH  (cytosol)
   Genes: SMY_RS16975

4. betaine-aldehyde dehydrogenase, EC 1.2.1.8
   betaine aldehyde + H2O + NADP+ → glycine betaine + 2 H+ + NADPH  (cytosol)
   Genes: SMY_RS16975

5. homoserine dehydrogenase (NADH), EC 1.1.1.3
   L-homoserine + NAD+ ⇌ L-Aspartate 4-semialdehyde + H+ + NADH  (cytosol)
   Genes: 535024.3.2413.peg

6. homoserine dehydrogenase (NADPH), EC 1.1.1.3
   L-homoserine + NADP+ ⇌ L-Aspartate 4-semialdehyde + H+ + NADPH  (cytosol)
   Genes: 535024.3.2413.peg

7. homoserine kinase, EC 2.7.1.39
   ATP + L-homoserine → ADP + H+ + O-phosphonato-L-homoserine(2-)  (cytosol)
   Genes: 535024.3.2411_6.peg or 535024.3.3925_6.peg

8. Threonine Synthase, EC 4.2.3.1
   H2O + O-phosphonato-L-homoserine(2-) → phosphate + L-threonine  (cytosol)
   Genes: 535024.3.2412.peg

9. L-threonine dehydrogenase, EC 1.1.1.103
   NAD+ + L-threonine → L-2-amino-3-oxobutanoic acid + H+ + NADH  (cytosol)
   Genes: 535024.3.813.peg

10. glycine C-acetyltransferase, EC 2.3.1.29
   Acetyl-CoA + Glycine ⇌ L-2-amino-3-oxobutanoic acid + CoA  (cytosol)
   Genes: 535024.3.814_4.peg

11. L-Threonine Deaminase, EC 4.3.1.19
   L-threonine → 2-Oxobutanoate + Ammonium  (cytosol)
   Genes: 535024.3.1297_3.peg

12. 3-Phospho-D-glycerateNAD+ 2-oxidoreductase, EC 1.1.1.95
   3-Phospho-D-glycerate + NAD+ ⇌ 3-phosphonatooxypyruvate(3-) + H+ + NADH  (cytosol)
   Genes: 535024.3.1435.peg

13. Phosphoserine Transaminase, EC 2.6.1.52
   3-phosphonatooxypyruvate(3-) + L-glutamate → 2-Oxoglutarate + O-Phospho-L-serine  (cytosol)
   Genes: 535024.3.4278_2.peg

14. Phosphoserine Phosphatase (L-Serine), EC 3.1.3.3
   H2O + O-Phospho-L-serine → phosphate + L-serine  (cytosol)
   Genes: 535024.3.3712_9.peg

15. glycine hydroxymethyltransferase
   L-serine + 5,6,7,8-Tetrahydrofolate → Glycine + H2O + 5,10-Methylenetetrahydrofolate  (cytosol)
   Genes: 535024.3.2910.peg

16. glycine-cleavage complex, EC 1.4.4.2
   Glycine + H+ + Lipoylprotein → S-Aminomethyldihydrolipoylprotein + CO2  (cytosol)
   Genes: SMY_RS13460 or SMY_RS13465

17. glycine cleavage complex, EC 2.1.2.10
   S-Aminomethyldihydrolipoylprotein + 5,6,7,8-Tetrahydrofolate → Dihydrolipolprotein + 5,10-Methylenetetrahydrofolate + Ammonium  (cytosol)
   Genes: SMY_RS17885 and SMY_RS13470

18. glycine-cleavage complex, EC 1.8.1.4
   Dihydrolipolprotein + NAD+ → H+ + Lipoylprotein + NADH  (cytosol)
   Genes: (SMY_RS17885 and unknown gene) or (SMY_RS13460 and SMY_RS13465 and SMY_RS17885)

19. serine-pyruvate aminotransferase, EC 2.6.1.51
   Pyruvate + L-serine ⇌ L-alanine + 3-hydroxypyruvate  (cytosol)
   Genes: SMY_RS17735 and SMY_RS17735

20. glycerate dehydrogenase, EC 1.1.1.29
   H+ + 3-hydroxypyruvate + NADH ⇌ D-glycerate + NAD+  (cytosol)
   Genes: SMY_RS18870 or SMY_RS10255

21. Glycerate dehydrogenase (NADP), EC 1.1.1.79, 1.1.1.81
   H+ + 3-hydroxypyruvate + NADPH ⇌ D-glycerate + NADP+  (cytosol)
   Genes: SMY_RS10255 or SMY_RS18870

22. phosphoserine phosphatase (d_Serine), EC 3.1.3.3
   H2O + D-O-Phosphoserine → phosphate + D-serine  (cytosol)
   Genes: SMY_RS02715

23. d_Serine deaminase, EC 4.3.1.18
   D-serine → Ammonium + Pyruvate  (cytosol)
   Genes: SMY_RS13040

Genes: 535024.3.789_2.peg, 535024.3.2009.peg, 535024.3.3606.peg, 535024.3.790.peg, SMY_RS16975, SMY_RS13460, SMY_RS13465, SMY_RS17885, SMY_RS13470, 535024.3.2910.peg, 535024.3.814_4.peg, SMY_RS18870, SMY_RS10255, 535024.3.2413.peg, 535024.3.2411_6.peg, 535024.3.3925_6.peg, 535024.3.1435.peg, 535024.3.4278_2.peg, SMY_RS02715, 535024.3.3712_9.peg, SMY_RS13040, SMY_RS17735, 535024.3.813.peg, 535024.3.1297_3.peg, 535024.3.2412.peg